cochliobolus_maize_leaf_community (niazchebuet/mazie_CH): Phenylpropanoid biosynthesis (part 3 of 19)
Organism: an organism or community that the file does not name
126 reactions and 109 genes.
The model file names no subsystems; reactions are grouped by the subsystem or pathway that their identifiers have in BiGG, VMH, KEGG or MetaCyc, so a group may be only a fragment of its pathway.

16. Donor hydrogen-peroxide oxidoreductase
   Sinapyl Alcohol => Syringyl Lignin  (cytosol)
   Genes: GRMZM2G085967 or GRMZM2G471357 or GRMZM2G085967 or GRMZM2G025441 or GRMZM2G085967 or GRMZM2G442008 or GRMZM2G085967 or GRMZM2G010640 or GRMZM2G085967 or GRMZM2G063435 or GRMZM2G085967 or GRMZM2G089982 or GRMZM2G085967 or GRMZM2G095404 or GRMZM2G085967 or GRMZM2G103342 or GRMZM2G085967 or GRMZM2G136042 or GRMZM2G085967 or GRMZM2G115209 or GRMZM2G085967 or AC205413.4_FG001 or GRMZM2G085967 or AC230013.2_FG002 or GRMZM2G085967 or GRMZM2G023840 or GRMZM2G085967 or GRMZM2G116846 or GRMZM2G085967 or GRMZM2G061230 or GRMZM2G085967 or GRMZM2G103169 or GRMZM2G085967 or GRMZM2G410175 or GRMZM2G085967 or GRMZM2G341934 or GRMZM2G085967 or GRMZM2G150134 or GRMZM2G085967 or GRMZM2G439422 or GRMZM2G085967 or GRMZM2G047456 or GRMZM2G085967 or GRMZM2G116823 or GRMZM2G085967 or GRMZM2G033985 or GRMZM2G085967 or GRMZM2G176085 or GRMZM2G085967 or GRMZM2G177792 or GRMZM2G085967 or GRMZM2G313184 or GRMZM2G085967 or AC197758.3_FG004 or GRMZM2G085967 or AC211164.5_FG004 or GRMZM2G085967 or GRMZM2G085198 or GRMZM2G085967 or GRMZM2G130904 or GRMZM2G085967 or GRMZM2G160327 or GRMZM2G085967 or GRMZM2G448051 or GRMZM2G085967 or GRMZM2G104109 or GRMZM2G471357 or GRMZM2G025441 or GRMZM2G471357 or GRMZM2G442008 or GRMZM2G471357 or GRMZM2G010640 or GRMZM2G471357 or GRMZM2G063435 or GRMZM2G471357 or GRMZM2G089982 or GRMZM2G471357 or GRMZM2G095404 or GRMZM2G471357 or GRMZM2G103342 or GRMZM2G471357 or GRMZM2G136042 or GRMZM2G471357 or GRMZM2G115209 or GRMZM2G471357 or AC205413.4_FG001 or GRMZM2G471357 or AC230013.2_FG002 or GRMZM2G471357 or GRMZM2G023840 or GRMZM2G471357 or GRMZM2G116846 or GRMZM2G471357 or GRMZM2G061230 or GRMZM2G471357 or GRMZM2G103169 or GRMZM2G471357 or GRMZM2G410175 or GRMZM2G471357 or GRMZM2G341934 or GRMZM2G471357 or GRMZM2G150134 or GRMZM2G471357 or GRMZM2G439422 or GRMZM2G471357 or GRMZM2G047456 or GRMZM2G471357 or GRMZM2G116823 or GRMZM2G471357 or GRMZM2G033985 or GRMZM2G471357 or GRMZM2G176085 or GRMZM2G471357 or GRMZM2G177792 or GRMZM2G471357 or GRMZM2G313184 or GRMZM2G471357 or AC197758.3_FG004 or GRMZM2G471357 or AC211164.5_FG004 or GRMZM2G471357 or GRMZM2G085198 or GRMZM2G471357 or GRMZM2G130904 or GRMZM2G471357 or GRMZM2G160327 or GRMZM2G471357 or GRMZM2G448051 or GRMZM2G471357 or GRMZM2G104109 or GRMZM2G025441 or GRMZM2G442008 or GRMZM2G025441 or GRMZM2G010640 or GRMZM2G025441 or GRMZM2G063435 or GRMZM2G025441 or GRMZM2G089982 or GRMZM2G025441 or GRMZM2G095404 or GRMZM2G025441 or GRMZM2G103342 or GRMZM2G025441 or GRMZM2G136042 or GRMZM2G025441 or GRMZM2G115209 or GRMZM2G025441 or AC205413.4_FG001 or GRMZM2G025441 or AC230013.2_FG002 or GRMZM2G025441 or GRMZM2G023840 or GRMZM2G025441 or GRMZM2G116846 or GRMZM2G025441 or GRMZM2G061230 or GRMZM2G025441 or GRMZM2G103169 or GRMZM2G025441 or GRMZM2G410175 or GRMZM2G025441 or GRMZM2G341934 or GRMZM2G025441 or GRMZM2G150134 or GRMZM2G025441 or GRMZM2G439422 or GRMZM2G025441 or GRMZM2G047456 or GRMZM2G025441 or GRMZM2G116823 or GRMZM2G025441 or GRMZM2G033985 or GRMZM2G025441 or GRMZM2G176085 or GRMZM2G025441 or GRMZM2G177792 or GRMZM2G025441 or GRMZM2G313184 or GRMZM2G025441 or AC197758.3_FG004 or GRMZM2G025441 or AC211164.5_FG004 or GRMZM2G025441 or GRMZM2G085198 or GRMZM2G025441 or GRMZM2G130904 or GRMZM2G025441 or GRMZM2G160327 or GRMZM2G025441 or GRMZM2G448051 or GRMZM2G025441 or GRMZM2G104109 or GRMZM2G442008 or GRMZM2G010640 or GRMZM2G442008 or GRMZM2G063435 or GRMZM2G442008 or GRMZM2G089982 or GRMZM2G442008 or GRMZM2G095404 or GRMZM2G442008 or GRMZM2G103342 or GRMZM2G442008 or GRMZM2G136042 or GRMZM2G442008 or GRMZM2G115209 or GRMZM2G442008 or AC205413.4_FG001 or GRMZM2G442008 or AC230013.2_FG002 or GRMZM2G442008 or GRMZM2G023840 or GRMZM2G442008 or GRMZM2G116846 or GRMZM2G442008 or GRMZM2G061230 or GRMZM2G442008 or GRMZM2G103169 or GRMZM2G442008 or GRMZM2G410175 or GRMZM2G442008 or GRMZM2G341934 or GRMZM2G442008 or GRMZM2G150134 or GRMZM2G442008 or GRMZM2G439422 or GRMZM2G442008 or GRMZM2G047456 or GRMZM2G442008 or GRMZM2G116823 or GRMZM2G442008 or GRMZM2G033985 or GRMZM2G442008 or GRMZM2G176085 or GRMZM2G442008 or GRMZM2G177792 or GRMZM2G442008 or GRMZM2G313184 or GRMZM2G442008 or AC197758.3_FG004 or GRMZM2G442008 or AC211164.5_FG004 or GRMZM2G442008 or GRMZM2G085198 or GRMZM2G442008 or GRMZM2G130904 or GRMZM2G442008 or GRMZM2G160327 or GRMZM2G442008 or GRMZM2G448051 or GRMZM2G442008 or GRMZM2G104109 or GRMZM2G010640 or GRMZM2G063435 or GRMZM2G010640 or GRMZM2G089982 or GRMZM2G010640 or GRMZM2G095404 or GRMZM2G010640 or GRMZM2G103342 or GRMZM2G010640 or GRMZM2G136042 or GRMZM2G010640 or GRMZM2G115209 or GRMZM2G010640 or AC205413.4_FG001 or GRMZM2G010640 or AC230013.2_FG002 or GRMZM2G010640 or GRMZM2G023840 or GRMZM2G010640 or GRMZM2G116846 or GRMZM2G010640 or GRMZM2G061230 or GRMZM2G010640 or GRMZM2G103169 or GRMZM2G010640 or GRMZM2G410175 or GRMZM2G010640 or GRMZM2G341934 or GRMZM2G010640 or GRMZM2G150134 or GRMZM2G010640 or GRMZM2G439422 or GRMZM2G010640 or GRMZM2G047456 or GRMZM2G010640 or GRMZM2G116823 or GRMZM2G010640 or GRMZM2G033985 or GRMZM2G010640 or GRMZM2G176085 or GRMZM2G010640 or GRMZM2G177792 or GRMZM2G010640 or GRMZM2G313184 or GRMZM2G010640 or AC197758.3_FG004 or GRMZM2G010640 or AC211164.5_FG004 or GRMZM2G010640 or GRMZM2G085198 or GRMZM2G010640 or GRMZM2G130904 or GRMZM2G010640 or GRMZM2G160327 or GRMZM2G010640 or GRMZM2G448051 or GRMZM2G010640 or GRMZM2G104109 or GRMZM2G063435 or GRMZM2G089982 or GRMZM2G063435 or GRMZM2G095404 or GRMZM2G063435 or GRMZM2G103342 or GRMZM2G063435 or GRMZM2G136042 or GRMZM2G063435 or GRMZM2G115209 or GRMZM2G063435 or AC205413.4_FG001 or GRMZM2G063435 or AC230013.2_FG002 or GRMZM2G063435 or GRMZM2G023840 or GRMZM2G063435 or GRMZM2G116846 or GRMZM2G063435 or GRMZM2G061230 or GRMZM2G063435 or GRMZM2G103169 or GRMZM2G063435 or GRMZM2G410175 or GRMZM2G063435 or GRMZM2G341934 or GRMZM2G063435 or GRMZM2G150134 or GRMZM2G063435 or GRMZM2G439422 or GRMZM2G063435 or GRMZM2G047456 or GRMZM2G063435 or GRMZM2G116823 or GRMZM2G063435 or GRMZM2G033985 or GRMZM2G063435 or GRMZM2G176085 or GRMZM2G063435 or GRMZM2G177792 or GRMZM2G063435 or GRMZM2G313184 or GRMZM2G063435 or AC197758.3_FG004 or GRMZM2G063435 or AC211164.5_FG004 or GRMZM2G063435 or GRMZM2G085198 or GRMZM2G063435 or GRMZM2G130904 or GRMZM2G063435 or GRMZM2G160327 or GRMZM2G063435 or GRMZM2G448051 or GRMZM2G063435 or GRMZM2G104109 or GRMZM2G089982 or GRMZM2G095404 or GRMZM2G089982 or GRMZM2G103342 or GRMZM2G089982 or GRMZM2G136042 or GRMZM2G089982 or GRMZM2G115209 or GRMZM2G089982 or AC205413.4_FG001 or GRMZM2G089982 or AC230013.2_FG002 or GRMZM2G089982 or GRMZM2G023840 or GRMZM2G089982 or GRMZM2G116846 or GRMZM2G089982 or GRMZM2G061230 or GRMZM2G089982 or GRMZM2G103169 or GRMZM2G089982 or GRMZM2G410175 or GRMZM2G089982 or GRMZM2G341934 or GRMZM2G089982 or GRMZM2G150134 or GRMZM2G089982 or GRMZM2G439422 or GRMZM2G089982 or GRMZM2G047456 or GRMZM2G089982 or GRMZM2G116823 or GRMZM2G089982 or GRMZM2G033985 or GRMZM2G089982 or GRMZM2G176085 or GRMZM2G089982 or GRMZM2G177792 or GRMZM2G089982 or GRMZM2G313184 or GRMZM2G089982 or AC197758.3_FG004 or GRMZM2G089982 or AC211164.5_FG004 or GRMZM2G089982 or GRMZM2G085198 or GRMZM2G089982 or GRMZM2G130904 or GRMZM2G089982 or GRMZM2G160327 or GRMZM2G089982 or GRMZM2G448051 or GRMZM2G089982 or GRMZM2G104109 or GRMZM2G095404 or GRMZM2G103342 or GRMZM2G095404 or GRMZM2G136042 or GRMZM2G095404 or GRMZM2G115209 or GRMZM2G095404 or AC205413.4_FG001 or GRMZM2G095404 or AC230013.2_FG002 or GRMZM2G095404 or GRMZM2G023840 or GRMZM2G095404 or GRMZM2G116846 or GRMZM2G095404 or GRMZM2G061230 or GRMZM2G095404 or GRMZM2G103169 or GRMZM2G095404 or GRMZM2G410175 or GRMZM2G095404 or GRMZM2G341934 or GRMZM2G095404 or GRMZM2G150134 or GRMZM2G095404 or GRMZM2G439422 or GRMZM2G095404 or GRMZM2G047456 or GRMZM2G095404 or GRMZM2G116823 or GRMZM2G095404 or GRMZM2G033985 or GRMZM2G095404 or GRMZM2G176085 or GRMZM2G095404 or GRMZM2G177792 or GRMZM2G095404 or GRMZM2G313184 or GRMZM2G095404 or AC197758.3_FG004 or GRMZM2G095404 or AC211164.5_FG004 or GRMZM2G095404 or GRMZM2G085198 or GRMZM2G095404 or GRMZM2G130904 or GRMZM2G095404 or GRMZM2G160327 or GRMZM2G095404 or GRMZM2G448051 or GRMZM2G095404 or GRMZM2G104109 or GRMZM2G103342 or GRMZM2G136042 or GRMZM2G103342 or GRMZM2G115209 or GRMZM2G103342 or AC205413.4_FG001 or GRMZM2G103342 or AC230013.2_FG002 or GRMZM2G103342 or GRMZM2G023840 or GRMZM2G103342 or GRMZM2G116846 or GRMZM2G103342 or GRMZM2G061230 or GRMZM2G103342 or GRMZM2G103169 or GRMZM2G103342 or GRMZM2G410175 or GRMZM2G103342 or GRMZM2G341934 or GRMZM2G103342 or GRMZM2G150134 or GRMZM2G103342 or GRMZM2G439422 or GRMZM2G103342 or GRMZM2G047456 or GRMZM2G103342 or GRMZM2G116823 or GRMZM2G103342 or GRMZM2G033985 or GRMZM2G103342 or GRMZM2G176085 or GRMZM2G103342 or GRMZM2G177792 or GRMZM2G103342 or GRMZM2G313184 or GRMZM2G103342 or AC197758.3_FG004 or GRMZM2G103342 or AC211164.5_FG004 or GRMZM2G103342 or GRMZM2G085198 or GRMZM2G103342 or GRMZM2G130904 or GRMZM2G103342 or GRMZM2G160327 or GRMZM2G103342 or GRMZM2G448051 or GRMZM2G103342 or GRMZM2G104109 or GRMZM2G136042 or GRMZM2G115209 or GRMZM2G136042 or AC205413.4_FG001 or GRMZM2G136042 or AC230013.2_FG002 or GRMZM2G136042 or GRMZM2G023840 or GRMZM2G136042 or GRMZM2G116846 or GRMZM2G136042 or GRMZM2G061230 or GRMZM2G136042 or GRMZM2G103169 or GRMZM2G136042 or GRMZM2G410175 or GRMZM2G136042 or GRMZM2G341934 or GRMZM2G136042 or GRMZM2G150134 or GRMZM2G136042 or GRMZM2G439422 or GRMZM2G136042 or GRMZM2G047456 or GRMZM2G136042 or GRMZM2G116823 or GRMZM2G136042 or GRMZM2G033985 or GRMZM2G136042 or GRMZM2G176085 or GRMZM2G136042 or GRMZM2G177792 or GRMZM2G136042 or GRMZM2G313184 or GRMZM2G136042 or AC197758.3_FG004 or GRMZM2G136042 or AC211164.5_FG004 or GRMZM2G136042 or GRMZM2G085198 or GRMZM2G136042 or GRMZM2G130904 or GRMZM2G136042 or GRMZM2G160327 or GRMZM2G136042 or GRMZM2G448051 or GRMZM2G136042 or GRMZM2G104109 or GRMZM2G115209 or AC205413.4_FG001 or GRMZM2G115209 or AC230013.2_FG002 or GRMZM2G115209 or GRMZM2G023840 or GRMZM2G115209 or GRMZM2G116846 or GRMZM2G115209 or GRMZM2G061230 or GRMZM2G115209 or GRMZM2G103169 or GRMZM2G115209 or GRMZM2G410175 or GRMZM2G115209 or GRMZM2G341934 or GRMZM2G115209 or GRMZM2G150134 or GRMZM2G115209 or GRMZM2G439422 or GRMZM2G115209 or GRMZM2G047456 or GRMZM2G115209 or GRMZM2G116823 or GRMZM2G115209 or GRMZM2G033985 or GRMZM2G115209 or GRMZM2G176085 or GRMZM2G115209 or GRMZM2G177792 or GRMZM2G115209 or GRMZM2G313184 or GRMZM2G115209 or AC197758.3_FG004 or GRMZM2G115209 or AC211164.5_FG004 or GRMZM2G115209 or GRMZM2G085198 or GRMZM2G115209 or GRMZM2G130904 or GRMZM2G115209 or GRMZM2G160327 or GRMZM2G115209 or GRMZM2G448051 or GRMZM2G115209 or GRMZM2G104109 or AC205413.4_FG001 or AC230013.2_FG002 or AC205413.4_FG001 or GRMZM2G023840 or AC205413.4_FG001 or GRMZM2G116846 or AC205413.4_FG001 or GRMZM2G061230 or AC205413.4_FG001 or GRMZM2G103169 or AC205413.4_FG001 or GRMZM2G410175 or AC205413.4_FG001 or GRMZM2G341934 or AC205413.4_FG001 or GRMZM2G150134 or AC205413.4_FG001 or GRMZM2G439422 or AC205413.4_FG001 or GRMZM2G047456 or AC205413.4_FG001 or GRMZM2G116823 or AC205413.4_FG001 or GRMZM2G033985 or AC205413.4_FG001 or GRMZM2G176085 or AC205413.4_FG001 or GRMZM2G177792 or AC205413.4_FG001 or GRMZM2G313184 or AC205413.4_FG001 or AC197758.3_FG004 or AC205413.4_FG001 or AC211164.5_FG004 or AC205413.4_FG001 or GRMZM2G085198 or AC205413.4_FG001 or GRMZM2G130904 or AC205413.4_FG001 or GRMZM2G160327 or AC205413.4_FG001 or GRMZM2G448051 or AC205413.4_FG001 or GRMZM2G104109 or AC230013.2_FG002 or GRMZM2G023840 or AC230013.2_FG002 or GRMZM2G116846 or AC230013.2_FG002 or GRMZM2G061230 or AC230013.2_FG002 or GRMZM2G103169 or AC230013.2_FG002 or GRMZM2G410175 or AC230013.2_FG002 or GRMZM2G341934 or AC230013.2_FG002 or GRMZM2G150134 or AC230013.2_FG002 or GRMZM2G439422 or AC230013.2_FG002 or GRMZM2G047456 or AC230013.2_FG002 or GRMZM2G116823 or AC230013.2_FG002 or GRMZM2G033985 or AC230013.2_FG002 or GRMZM2G176085 or AC230013.2_FG002 or GRMZM2G177792 or AC230013.2_FG002 or GRMZM2G313184 or AC230013.2_FG002 or AC197758.3_FG004 or AC230013.2_FG002 or AC211164.5_FG004 or AC230013.2_FG002 or GRMZM2G085198 or AC230013.2_FG002 or GRMZM2G130904 or AC230013.2_FG002 or GRMZM2G160327 or AC230013.2_FG002 or GRMZM2G448051 or AC230013.2_FG002 or GRMZM2G104109 or GRMZM2G023840 or GRMZM2G116846 or GRMZM2G023840 or GRMZM2G061230 or GRMZM2G023840 or GRMZM2G103169 or GRMZM2G023840 or GRMZM2G410175 or GRMZM2G023840 or GRMZM2G341934 or GRMZM2G023840 or GRMZM2G150134 or GRMZM2G023840 or GRMZM2G439422 or GRMZM2G023840 or GRMZM2G047456 or GRMZM2G023840 or GRMZM2G116823 or GRMZM2G023840 or GRMZM2G033985 or GRMZM2G023840 or GRMZM2G176085 or GRMZM2G023840 or GRMZM2G177792 or GRMZM2G023840 or GRMZM2G313184 or GRMZM2G023840 or AC197758.3_FG004 or GRMZM2G023840 or AC211164.5_FG004 or GRMZM2G023840 or GRMZM2G085198 or GRMZM2G023840 or GRMZM2G130904 or GRMZM2G023840 or GRMZM2G160327 or GRMZM2G023840 or GRMZM2G448051 or GRMZM2G023840 or GRMZM2G104109 or GRMZM2G116846 or GRMZM2G061230 or GRMZM2G116846 or GRMZM2G103169 or GRMZM2G116846 or GRMZM2G410175 or GRMZM2G116846 or GRMZM2G341934 or GRMZM2G116846 or GRMZM2G150134 or GRMZM2G116846 or GRMZM2G439422 or GRMZM2G116846 or GRMZM2G047456 or GRMZM2G116846 or GRMZM2G116823 or GRMZM2G116846 or GRMZM2G033985 or GRMZM2G116846 or GRMZM2G176085 or GRMZM2G116846 or GRMZM2G177792 or GRMZM2G116846 or GRMZM2G313184 or GRMZM2G116846 or AC197758.3_FG004 or GRMZM2G116846 or AC211164.5_FG004 or GRMZM2G116846 or GRMZM2G085198 or GRMZM2G116846 or GRMZM2G130904 or GRMZM2G116846 or GRMZM2G160327 or GRMZM2G116846 or GRMZM2G448051 or GRMZM2G116846 or GRMZM2G104109 or GRMZM2G061230 or GRMZM2G103169 or GRMZM2G061230 or GRMZM2G410175 or GRMZM2G061230 or GRMZM2G341934 or GRMZM2G061230 or GRMZM2G150134 or GRMZM2G061230 or GRMZM2G439422 or GRMZM2G061230 or GRMZM2G047456 or GRMZM2G061230 or GRMZM2G116823 or GRMZM2G061230 or GRMZM2G033985 or GRMZM2G061230 or GRMZM2G176085 or GRMZM2G061230 or GRMZM2G177792 or GRMZM2G061230 or GRMZM2G313184 or GRMZM2G061230 or AC197758.3_FG004 or GRMZM2G061230 or AC211164.5_FG004 or GRMZM2G061230 or GRMZM2G085198 or GRMZM2G061230 or GRMZM2G130904 or GRMZM2G061230 or GRMZM2G160327 or GRMZM2G061230 or GRMZM2G448051 or GRMZM2G061230 or GRMZM2G104109 or GRMZM2G103169 or GRMZM2G410175 or GRMZM2G103169 or GRMZM2G341934 or GRMZM2G103169 or GRMZM2G150134 or GRMZM2G103169 or GRMZM2G439422 or GRMZM2G103169 or GRMZM2G047456 or GRMZM2G103169 or GRMZM2G116823 or GRMZM2G103169 or GRMZM2G033985 or GRMZM2G103169 or GRMZM2G176085 or GRMZM2G103169 or GRMZM2G177792 or GRMZM2G103169 or GRMZM2G313184 or GRMZM2G103169 or AC197758.3_FG004 or GRMZM2G103169 or AC211164.5_FG004 or GRMZM2G103169 or GRMZM2G085198 or GRMZM2G103169 or GRMZM2G130904 or GRMZM2G103169 or GRMZM2G160327 or GRMZM2G103169 or GRMZM2G448051 or GRMZM2G103169 or GRMZM2G104109 or GRMZM2G410175 or GRMZM2G341934 or GRMZM2G410175 or GRMZM2G150134 or GRMZM2G410175 or GRMZM2G439422 or GRMZM2G410175 or GRMZM2G047456 or GRMZM2G410175 or GRMZM2G116823 or GRMZM2G410175 or GRMZM2G033985 or GRMZM2G410175 or GRMZM2G176085 or GRMZM2G410175 or GRMZM2G177792 or GRMZM2G410175 or GRMZM2G313184 or GRMZM2G410175 or AC197758.3_FG004 or GRMZM2G410175 or AC211164.5_FG004 or GRMZM2G410175 or GRMZM2G085198 or GRMZM2G410175 or GRMZM2G130904 or GRMZM2G410175 or GRMZM2G160327 or GRMZM2G410175 or GRMZM2G448051 or GRMZM2G410175 or GRMZM2G104109 or GRMZM2G341934 or GRMZM2G150134 or GRMZM2G341934 or GRMZM2G439422 or GRMZM2G341934 or GRMZM2G047456 or GRMZM2G341934 or GRMZM2G116823 or GRMZM2G341934 or GRMZM2G033985 or GRMZM2G341934 or GRMZM2G176085 or GRMZM2G341934 or GRMZM2G177792 or GRMZM2G341934 or GRMZM2G313184 or GRMZM2G341934 or AC197758.3_FG004 or GRMZM2G341934 or AC211164.5_FG004 or GRMZM2G341934 or GRMZM2G085198 or GRMZM2G341934 or GRMZM2G130904 or GRMZM2G341934 or GRMZM2G160327 or GRMZM2G341934 or GRMZM2G448051 or GRMZM2G341934 or GRMZM2G104109 or GRMZM2G150134 or GRMZM2G439422 or GRMZM2G150134 or GRMZM2G047456 or GRMZM2G150134 or GRMZM2G116823 or GRMZM2G150134 or GRMZM2G033985 or GRMZM2G150134 or GRMZM2G176085 or GRMZM2G150134 or GRMZM2G177792 or GRMZM2G150134 or GRMZM2G313184 or GRMZM2G150134 or AC197758.3_FG004 or GRMZM2G150134 or AC211164.5_FG004 or GRMZM2G150134 or GRMZM2G085198 or GRMZM2G150134 or GRMZM2G130904 or GRMZM2G150134 or GRMZM2G160327 or GRMZM2G150134 or GRMZM2G448051 or GRMZM2G150134 or GRMZM2G104109 or GRMZM2G439422 or GRMZM2G047456 or GRMZM2G439422 or GRMZM2G116823 or GRMZM2G439422 or GRMZM2G033985 or GRMZM2G439422 or GRMZM2G176085 or GRMZM2G439422 or GRMZM2G177792 or GRMZM2G439422 or GRMZM2G313184 or GRMZM2G439422 or AC197758.3_FG004 or GRMZM2G439422 or AC211164.5_FG004 or GRMZM2G439422 or GRMZM2G085198 or GRMZM2G439422 or GRMZM2G130904 or GRMZM2G439422 or GRMZM2G160327 or GRMZM2G439422 or GRMZM2G448051 or GRMZM2G439422 or GRMZM2G104109 or GRMZM2G047456 or GRMZM2G116823 or GRMZM2G047456 or GRMZM2G033985 or GRMZM2G047456 or GRMZM2G176085 or GRMZM2G047456 or GRMZM2G177792 or GRMZM2G047456 or GRMZM2G313184 or GRMZM2G047456 or AC197758.3_FG004 or GRMZM2G047456 or AC211164.5_FG004 or GRMZM2G047456 or GRMZM2G085198 or GRMZM2G047456 or GRMZM2G130904 or GRMZM2G047456 or GRMZM2G160327 or GRMZM2G047456 or GRMZM2G448051 or GRMZM2G047456 or GRMZM2G104109 or GRMZM2G116823 or GRMZM2G033985 or GRMZM2G116823 or GRMZM2G176085 or GRMZM2G116823 or GRMZM2G177792 or GRMZM2G116823 or GRMZM2G313184 or GRMZM2G116823 or AC197758.3_FG004 or GRMZM2G116823 or AC211164.5_FG004 or GRMZM2G116823 or GRMZM2G085198 or GRMZM2G116823 or GRMZM2G130904 or GRMZM2G116823 or GRMZM2G160327 or GRMZM2G116823 or GRMZM2G448051 or GRMZM2G116823 or GRMZM2G104109 or GRMZM2G033985 or GRMZM2G176085 or GRMZM2G033985 or GRMZM2G177792 or GRMZM2G033985 or GRMZM2G313184 or GRMZM2G033985 or AC197758.3_FG004 or GRMZM2G033985 or AC211164.5_FG004 or GRMZM2G033985 or GRMZM2G085198 or GRMZM2G033985 or GRMZM2G130904 or GRMZM2G033985 or GRMZM2G160327 or GRMZM2G033985 or GRMZM2G448051 or GRMZM2G033985 or GRMZM2G104109 or GRMZM2G176085 or GRMZM2G177792 or GRMZM2G176085 or GRMZM2G313184 or GRMZM2G176085 or AC197758.3_FG004 or GRMZM2G176085 or AC211164.5_FG004 or GRMZM2G176085 or GRMZM2G085198 or GRMZM2G176085 or GRMZM2G130904 or GRMZM2G176085 or GRMZM2G160327 or GRMZM2G176085 or GRMZM2G448051 or GRMZM2G176085 or GRMZM2G104109 or GRMZM2G177792 or GRMZM2G313184 or GRMZM2G177792 or AC197758.3_FG004 or GRMZM2G177792 or AC211164.5_FG004 or GRMZM2G177792 or GRMZM2G085198 or GRMZM2G177792 or GRMZM2G130904 or GRMZM2G177792 or GRMZM2G160327 or GRMZM2G177792 or GRMZM2G448051 or GRMZM2G177792 or GRMZM2G104109 or GRMZM2G313184 or AC197758.3_FG004 or GRMZM2G313184 or AC211164.5_FG004 or GRMZM2G313184 or GRMZM2G085198 or GRMZM2G313184 or GRMZM2G130904 or GRMZM2G313184 or GRMZM2G160327 or GRMZM2G313184 or GRMZM2G448051 or GRMZM2G313184 or GRMZM2G104109 or AC197758.3_FG004 or AC211164.5_FG004 or AC197758.3_FG004 or GRMZM2G085198 or AC197758.3_FG004 or GRMZM2G130904 or AC197758.3_FG004 or GRMZM2G160327 or AC197758.3_FG004 or GRMZM2G448051 or AC197758.3_FG004 or GRMZM2G104109 or AC211164.5_FG004 or GRMZM2G085198 or AC211164.5_FG004 or GRMZM2G130904 or AC211164.5_FG004 or GRMZM2G160327 or AC211164.5_FG004 or GRMZM2G448051 or AC211164.5_FG004 or GRMZM2G104109 or GRMZM2G085198 or GRMZM2G130904 or GRMZM2G085198 or GRMZM2G160327 or GRMZM2G085198 or GRMZM2G448051 or GRMZM2G085198 or GRMZM2G104109 or GRMZM2G130904 or GRMZM2G160327 or GRMZM2G130904 or GRMZM2G448051 or GRMZM2G130904 or GRMZM2G104109 or GRMZM2G160327 or GRMZM2G448051 or GRMZM2G160327 or GRMZM2G104109 or GRMZM2G448051 or GRMZM2G104109

17. rxn04426
   Oxygen + H+ + NADPH + Coniferyl Aldehyde => 5-Hydroxy-Coniferaldehyde + H2O + NADP  (cytosol)

18. S-adenosyl-L-methionine:3,4-dihydroxy-trans-cinnamate
   S-Adenosyl-L-Methionine + 5-Hydroxy-Coniferaldehyde => Adenosyl-Homo-Cys + Sinapaldehyde  (cytosol)
   Genes: GRMZM2G423331 or bm3

19. Sinapyl alcohol NADP+ oxidoreductase
   H+ + NADPH + Sinapaldehyde => Sinapyl Alcohol + NADP  (cytosol)
   Genes: GRMZM2G110175 or bm1

20. sinapoyl aldehyde NAD oxidoreductase
   H2O + NAD + Sinapaldehyde => H+ + NADH + Sinapate  (cytosol)
   Genes: GRMZM2G071021

21. UDPglucose sinapate D-glucosyltransferase
   Sinapate + UDP-Glucose <=> UDP + 1-O-Sinapoyl-Beta-D-Glucose  (cytosol)
   Genes: GRMZM2G050748

22. 1-O-(4-Hydroxy-3,5-dimethoxycinnamoyl)-beta-D-glucose choline 1-O-(4-Hydroxy-3,5-dimethoxycinnamoyl)transferase
   Alpha-Glucose + O-Sinapoylcholine <=> 1-O-Sinapoyl-Beta-D-Glucose + Choline  (cytosol)
   Genes: GRMZM2G347743

23. 1-O-Sinapoyl-beta-D-glucose (S)-malate O-sinapoyltransferase
   (S)-Malate + 1-O-Sinapoyl-Beta-D-Glucose <=> Sinapoyl Malate + Alpha-Glucose  (cytosol)
   Genes: GRMZM2G347743

24. Coniferyl aldehyde NADP+ oxidoreductase (CoA-feruloylating)
   H+ + NADPH + Feruloyl-CoA => CoA + NADP + Coniferyl Aldehyde  (d)
   Genes: GRMZM2G131205 or GRMZM2G146031 or GRMZM2G017285 or GRMZM2G146031 or cncr2 or GRMZM2G146031 or GRMZM2G057328 or GRMZM2G146031 or GRMZM2G099420 or GRMZM2G146031 or cncr1 or GRMZM2G017285 or cncr2 or GRMZM2G017285 or GRMZM2G057328 or GRMZM2G017285 or GRMZM2G099420 or GRMZM2G017285 or cncr1 or cncr2 or GRMZM2G057328 or cncr2 or GRMZM2G099420 or cncr2 or cncr1 or GRMZM2G057328 or GRMZM2G099420 or GRMZM2G057328 or cncr1 or GRMZM2G099420 or cncr1

25. coniferyl alcohol NADP+ oxidoreductase
   H+ + NADPH + Coniferyl Aldehyde => Coniferyl Alcohol + NADP  (d)
   Genes: bm1

26. UDPglucose coniferyl-alcohol 4'-beta-D-glucosyltransferase
   Coniferyl Alcohol + UDP-Glucose => Coniferin + UDP  (d)
   Genes: GRMZM2G051474 or GRMZM2G085854 or GRMZM2G051474 or GRMZM2G426415 or GRMZM2G051474 or GRMZM2G156026 or GRMZM2G051474 or GRMZM2G007795 or GRMZM2G051474 or GRMZM2G372068 or GRMZM2G085854 or GRMZM2G426415 or GRMZM2G085854 or GRMZM2G156026 or GRMZM2G085854 or GRMZM2G007795 or GRMZM2G085854 or GRMZM2G372068 or GRMZM2G426415 or GRMZM2G156026 or GRMZM2G426415 or GRMZM2G007795 or GRMZM2G426415 or GRMZM2G372068 or GRMZM2G156026 or GRMZM2G007795 or GRMZM2G156026 or GRMZM2G372068 or GRMZM2G007795 or GRMZM2G372068

27. Coniferin beta-D-glucosidase
   H2O + Coniferin => Alpha-Glucose + Coniferyl Alcohol  (d)

28. rxn04426
   Oxygen + H+ + NADPH + Coniferyl Aldehyde => 5-Hydroxy-Coniferaldehyde + H2O + NADP  (d)

29. S-adenosyl-L-methionine:3,4-dihydroxy-trans-cinnamate
   S-Adenosyl-L-Methionine + 5-Hydroxy-Coniferaldehyde => Adenosyl-Homo-Cys + Sinapaldehyde  (d)
   Genes: GRMZM2G423331 or bm3

30. Sinapyl alcohol NADP+ oxidoreductase
   H+ + NADPH + Sinapaldehyde => Sinapyl Alcohol + NADP  (d)
   Genes: GRMZM2G110175 or bm1

31. UDPglucose coniferyl-alcohol 4'-beta-D-glucosyltransferase
   Sinapyl Alcohol + UDP-Glucose => Syringin + UDP  (d)
   Genes: GRMZM2G051474 or GRMZM2G085854 or GRMZM2G051474 or GRMZM2G426415 or GRMZM2G051474 or GRMZM2G156026 or GRMZM2G051474 or GRMZM2G007795 or GRMZM2G051474 or GRMZM2G372068 or GRMZM2G085854 or GRMZM2G426415 or GRMZM2G085854 or GRMZM2G156026 or GRMZM2G085854 or GRMZM2G007795 or GRMZM2G085854 or GRMZM2G372068 or GRMZM2G426415 or GRMZM2G156026 or GRMZM2G426415 or GRMZM2G007795 or GRMZM2G426415 or GRMZM2G372068 or GRMZM2G156026 or GRMZM2G007795 or GRMZM2G156026 or GRMZM2G372068 or GRMZM2G007795 or GRMZM2G372068

32. trans-Cinnamate CoA ligase (AMP-forming)
   ATP + CoA + Trans-Cinnamate => AMP + Diphosphate + Cinnamoyl-CoA  (compartment x)
   Genes: GRMZM2G096020 or GRMZM2G145179 or GRMZM2G096020 or GRMZM2G055320 or GRMZM2G096020 or GRMZM2G054013 or GRMZM2G096020 or GRMZM2G122787 or GRMZM2G145179 or GRMZM2G055320 or GRMZM2G145179 or GRMZM2G054013 or GRMZM2G145179 or GRMZM2G122787 or GRMZM2G055320 or GRMZM2G054013 or GRMZM2G055320 or GRMZM2G122787 or GRMZM2G054013 or GRMZM2G122787

33. cinnamaldehyde NADP+ oxidoreductase (CoA-cinnamoylating)
   CoA + NADP + Cinnamaldehyde <=> H+ + NADPH + Cinnamoyl-CoA  (compartment x)
   Genes: GRMZM2G146031 or GRMZM2G017285 or GRMZM2G146031 or cncr2 or GRMZM2G146031 or GRMZM2G057328 or GRMZM2G146031 or GRMZM2G099420 or GRMZM2G146031 or cncr1 or GRMZM2G017285 or cncr2 or GRMZM2G017285 or GRMZM2G057328 or GRMZM2G017285 or GRMZM2G099420 or GRMZM2G017285 or cncr1 or cncr2 or GRMZM2G057328 or cncr2 or GRMZM2G099420 or cncr2 or cncr1 or GRMZM2G057328 or GRMZM2G099420 or GRMZM2G057328 or cncr1 or GRMZM2G099420 or cncr1

34. Sinapoylcholine sinapohydrolase
   O-Sinapoylcholine + H2O => Choline + Sinapate  (cytosol)

35. Sinapoylcholine sinapohydrolase
   O-Sinapoylcholine + H2O => Choline + Sinapate  (compartment p)

36. 1-O-(4-Hydroxy-3,5-dimethoxycinnamoyl)-beta-D-glucose choline 1-O-(4-Hydroxy-3,5-dimethoxycinnamoyl)transferase
   Alpha-Glucose + O-Sinapoylcholine <=> Choline + 1-O-Sinapoyl-Beta-D-Glucose  (compartment p)
   Genes: GRMZM2G347743

37. UDPglucose sinapate D-glucosyltransferase
   Sinapate + UDP-Glucose <=> 1-O-Sinapoyl-Beta-D-Glucose + UDP  (compartment p)
   Genes: GRMZM2G050748

38. 1-O-Sinapoyl-beta-D-glucose (S)-malate O-sinapoyltransferase
   (S)-Malate + 1-O-Sinapoyl-Beta-D-Glucose <=> Sinapoyl Malate + Alpha-Glucose  (compartment p)
   Genes: GRMZM2G347743

39. Sinapoylcholine sinapohydrolase
   O-Sinapoylcholine + H2O => Choline + Sinapate  (compartment x)

40. 1-O-(4-Hydroxy-3,5-dimethoxycinnamoyl)-beta-D-glucose choline 1-O-(4-Hydroxy-3,5-dimethoxycinnamoyl)transferase
   Alpha-Glucose + O-Sinapoylcholine <=> Choline + 1-O-Sinapoyl-Beta-D-Glucose  (compartment x)
   Genes: GRMZM2G347743

41. UDPglucose sinapate D-glucosyltransferase
   UDP-Glucose + Sinapate <=> 1-O-Sinapoyl-Beta-D-Glucose + UDP  (compartment x)
   Genes: GRMZM2G050748

42. 1-O-Sinapoyl-beta-D-glucose (S)-malate O-sinapoyltransferase
   (S)-Malate + 1-O-Sinapoyl-Beta-D-Glucose <=> Sinapoyl Malate + Alpha-Glucose  (compartment x)
   Genes: GRMZM2G347743

43. Sinapate CoA ligase (AMP-forming)
   Sinapate + ATP + CoA <=> AMP + Diphosphate + Sinapoyl-CoA  (compartment x)
   Genes: GRMZM2G096020 or GRMZM2G145179 or GRMZM2G055320 or GRMZM2G054013 or GRMZM2G122787 or GRMZM5G805585 or GRMZM2G091643 or GRMZM2G075333 or GRMZM2G174732 or GRMZM2G014651 or GRMZM2G433624 or GRMZM2G048522

44. sinapoyl aldehyde NADP+ oxidoreductase (CoA-sinapoylating)
   Sinapoyl-CoA + H+ + NADPH => Sinapaldehyde + CoA + NADP  (compartment x)
   Genes: GRMZM2G131205

45. sinapoyl aldehyde NAD oxidoreductase
   H2O + NAD + Sinapaldehyde => H+ + NADH + Sinapate  (compartment x)
   Genes: GRMZM2G071021